Reactions with no subsystem in Coxiella burnetii (strain Dugway 5J108-111) (part 5 of 5)
Subsystem of Path2Models BMID000000141532, a genome-scale metabolic model of Coxiella burnetii (strain Dugway 5J108-111). It holds 666 reactions and 340 genes.

522. MNXR22800_i
   2 a biotinylated [BCCP monomer] <=> a biotinylated [BCCP dimer]  (intracellular)

523. MNXR62024_i, EC 1.3.8.-
   H(+) + isobutyryl-CoA + FAD <=> H(+) + FADH2 + methylacrylyl-CoA  (intracellular)
   Genes: MetaCyc_GJTP_1138_MONOMER

524. MNXR62029_i, EC 4.2.1.17
   H2O + methylacrylyl-CoA <=> 3-hydroxy-2-methylpropanoyl-CoA(4-)  (intracellular)
   Genes: MetaCyc_GJTP_1575_MONOMER or MetaCyc_GJTP_2030_MONOMER

525. 3-Hydroxy-2-methylpropanoyl-CoA hydrolase, EC 3.1.2.4
   H(+) + CoA + 3-hydroxy-2-isobutyrate <=> 3-hydroxy-2-methylpropanoyl-CoA(4-) + H2O  (intracellular)

526. glycinamide ribonucleotide transformylase, EC 2.1.2.-
   H(+) + N(2)-formyl-N(1)-(5-phospho-D-ribosyl)glycinamide(2-) + ADP + phosphate <=> ATP + formate + N(1)-(5-phospho-D-ribosyl)glycinamide(1-)  (intracellular)

527. GTP 7,8-8,9-dihydrolase, EC 3.5.4.16
   H2O + GTP <=> H(+) + formate + 7,8-dihydroneopterin 3'-triphosphate(4-)  (intracellular)
   Genes: MetaCyc_GJTP_920_MONOMER

528. MNXR63160_i, EC 3.4.11.2
   H2O + 4-hydroxy-2-nonenal-[Cys-Gly] conjugate <=> glycine + 4-hydroxy-2-nonenal-[L-Cys] conjugate  (intracellular)
   Genes: MetaCyc_GJTP_1837_MONOMER

529. MNXR36124_i, EC 3.4.11.2
   S-alkyl-L-cysteine + glycine <=> a [Cys-Gly]-S-conjugate + H2O  (intracellular)
   Genes: MetaCyc_GJTP_1837_MONOMER

530. MNXR61783_i, EC 3.4.21.83, 3.4.24.16, 3.4.24.70
   oligopeptide <=> a peptide  (intracellular)
   Genes: MetaCyc_GJTP_168_MONOMER or MetaCyc_GJTP_1823_MONOMER

531. MNXR61786_i, EC 3.4.21.89
   H2O + a peptide with a leader sequence <=> a leader sequence + a peptide  (intracellular)
   Genes: MetaCyc_GJTP_2192_MONOMER or MetaCyc_GJTP_514_MONOMER or MetaCyc_GJTP_1272_MONOMER

532. MNXR61739_i, EC 3.4.11.1, 3.4.11.14, 3.4.11.16, 3.4.11.9, 3.4.16.5, 3.4.17.1, 3.4.17.18, 3.4.17.19
   H2O + a peptide <=> an L-amino acid + a peptide  (intracellular)
   Genes: MetaCyc_GJTP_2140_MONOMER or MetaCyc_GJTP_1578_MONOMER

533. MNXR61807_i, EC 3.4.24.-, 3.4.24.55, 3.4.24.76, 3.4.24.77
   H2O + protein polypeptide chain <=> a peptide  (intracellular)
   Genes: MetaCyc_GJTP_1823_MONOMER

534. MNXR61809_i, EC 3.4.24.57
   H2O + a O-sialoglycoprotein <=> a peptide  (intracellular)
   Genes: MetaCyc_GJTP_1408_MONOMER

535. MNXR61699_i, EC 3.2.1.17
   H2O + peptidoglycan <=> N-acetyl-D-glucosamine + a peptidoglycan with cleaved N-acetyl-glucosamine  (intracellular)
   Genes: MetaCyc_GJTP_1074_MONOMER

536. MNXR62645_i, EC 3.2.1.52
   H2O + beta-D-GlcpNAc-(1->4)-beta-D-GlcpNAc-(1->4)-beta-D-GlcpNAc <=> N-acetyl-D-glucosamine + N,N'-diacetylchitobiose  (intracellular)
   Genes: MetaCyc_GJTP_1247_MONOMER

537. MNXR62643_i, EC 3.2.1.14
   H2O + chitodextrin <=> N,N'-diacetylchitobiose  (intracellular)
   Genes: MetaCyc_GJTP_1296_MONOMER or MetaCyc_GJTP_2250_MONOMER

538. MNXR63920_i, EC 2.4.1.129
   H(+) + a peptidoglycan dimer (meso-diaminopimelate containing) + Undecaprenyl diphosphate <=> 2 N-acetylmuramoyl-L-alanyl-D-glutamyl-meso-2,6-diaminopimelyl-D-alanyl-D-alanine-diphosphoundecaprenyl-N-acetylglucosamine  (intracellular)
   Genes: MetaCyc_GJTP_2090_MONOMER

539. MNXR9881_i, EC 3.6.1.5
   2 H2O + CTP(3-) <=> H(+) + 2 H(+) + CMP + 2 phosphate  (intracellular)

540. RXN-14025
   UMP(2-) + H2O <=> uridine + phosphate  (intracellular)
   Genes: MetaCyc_GJTP_1401_MONOMER

541. MNXR22144_i, EC 3.1.1.32
   H2O + 1-palmitoyl-2-linoleoyl-phosphatidylcholine <=> H(+) + palmitate + 2-18:2(9Z,12Z)-lysophosphatidylcholine  (intracellular)

542. MNXR62090_i
   H(+) + AH2 + 2-(sulfomethyl)thiazolidine-4-carboxylate <=> sulfoethylcysteine + an oxidized electron acceptor  (intracellular)

543. MNXR62038_i, EC 1.1.99.-
   chloroacetaldehyde + AH2 <=> 2-chloroethanol + an oxidized electron acceptor  (intracellular)

544. MNXR62255_i
   2 H(+) + ascorbate + an oxidized electron acceptor <=> AH2 + Ascorbate radical  (intracellular)

545. MNXR57496_i, EC 1.11.1.11
   H(+) + ascorbate + L-dehydroascorbate <=> 2 Ascorbate radical  (intracellular)

546. MNXR56782_i, EC 1.11.1.11
   2 H2O + 2 Ascorbate radical <=> 2 H(+) + 2 ascorbate + hydrogen peroxide  (intracellular)

547. MNXR22154_i, EC 1.11.1.11
   H(+) + 2 ascorbate + hydrogen peroxide <=> ascorbate + 2 H2O + L-dehydroascorbate  (intracellular)

548. MNXR22392_i
   H(+) + H2O + L-dehydroascorbate <=> dehydroascorbate (bicyclic form)  (intracellular)

549. MNXR22397_i
   3 H(+) + cyclic-2,3-O-oxalyl-L-threonate <=> dehydroascorbate (bicyclic form)  (intracellular)

550. MNXR22391_i
   H(+) + 2,3-diketogulonate <=> dehydroascorbate (bicyclic form)  (intracellular)

551. MNXR22393_i
   3 H(+) + L-threonate + oxalate(2-) <=> hydrogen peroxide + dehydroascorbate (bicyclic form)  (intracellular)

552. R07465
   2-iminoacetate + C15815 + L-tyrosine zwitterion <=> 4-methyl-5-(2-phosphonatooxyethyl)thiazole(2-)  (intracellular)
   Genes: CBUD_1746

553. R07464
   4-methyl-5-(2-phosphonatooxyethyl)thiazole(2-) <=> C15815 + 1-deoxy-D-xylulose 5-phosphate(2-) + L-tyrosine zwitterion  (intracellular)
   Genes: CBUD_1746

554. MNXR62712_i, EC 2.6.1.-
   H(+) + 2-oxoglutarate + an aminated amine donor <=> L-glutamate + a deaminated amine donor  (intracellular)

555. MNXR38010_i, EC 6.3.2.-
   ATP + alpha-N-peptidyl-L-glutamate + L-glutamate <=> a [protein] α-L-glu-α-L-glu + ADP + phosphate  (intracellular)
   Genes: MetaCyc_GJTP_418_MONOMER

556. MNXR37110_i, EC 6.3.2.17
   ATP + an N10-formyl-tetrahydrofolate + L-glutamate <=> ADP + an N10-formyl-tetrahydrofolate + phosphate  (intracellular)
   Genes: MetaCyc_GJTP_1017_MONOMER

557. MNXR37935_i, EC 6.3.2.17
   a 5,10-methylene-tetrahydrofolate + ATP + L-glutamate <=> a 5,10-methylene-tetrahydrofolate + ADP + phosphate  (intracellular)
   Genes: MetaCyc_GJTP_1017_MONOMER

558. MNXR37108_i, EC 6.3.2.17
   a tetrahydrofolate-glutamate + ATP + L-glutamate <=> a tetrahydrofolate-glutamate + ADP + phosphate  (intracellular)
   Genes: MetaCyc_GJTP_1017_MONOMER

559. R09093
   (6R)-5,10-methylenetetrahydrofolate + H2O <=> formaldehyde + (6S)-5,6,7,8-tetrahydrofolate  (intracellular)

560. methanol:hydrogen-peroxide oxidoreductase, EC 1.11.1.21, 1.11.1.6, 1.11.1.7
   2 H2O + formaldehyde <=> methanol + hydrogen peroxide  (intracellular)
   Genes: CBUD_1812

561. MNXR62209_i, EC 3.1.1.1
   H2O + methyl (-)-jasmonate <=> H(+) + methanol + jasmonate  (intracellular)
   Genes: MetaCyc_GJTP_1104_MONOMER or MetaCyc_GJTP_2182_MONOMER

562. MNXR24752_i, EC 3.1.1.1
   H(+) + methanol + salicylate <=> methyl salicylate + H2O  (intracellular)
   Genes: MetaCyc_GJTP_1104_MONOMER or MetaCyc_GJTP_2182_MONOMER

563. MNXR21002_i, EC 3.1.1.1
   H(+) + methanol + indole-3-acetate <=> methyl indole-3-acetate + H2O  (intracellular)
   Genes: MetaCyc_GJTP_1104_MONOMER or MetaCyc_GJTP_2182_MONOMER

564. Bromochloromethane halidohydrolase, EC 3.8.1.1
   H2O + bromochloromethane <=> 2 H(+) + Cl(-) + formaldehyde + bromide  (intracellular)
   Genes: MetaCyc_GJTP_1393_MONOMER

565. MNXR62026_i, EC 2.1.2.9
   (6S)-5,6,7,8-tetrahydrofolate + N-formylmethionyl-tRNA(fMet) <=> 10-formyltetrahydrofolate(2-) + L-methionyl-tRNA(fMet)  (intracellular)
   Genes: MetaCyc_GJTP_2204_MONOMER

566. citrate hydroxymutase, EC 4.2.1.3
   isocitrate(3-) <=> citrate  (intracellular)
   Genes: CBUD_0285

567. MNXR24194_i, EC 5.99.1.-
   a DNA segment <=> a DNA segment in reverse orientation  (intracellular)
   Genes: MetaCyc_GJTP_1045_MONOMER

568. MNXR22956_i, EC 4.2.1.17
   a cis-2-enoyl-CoA + H2O <=> a (3R)-3-hydroxyacyl-CoA  (intracellular)
   Genes: MetaCyc_GJTP_1575_MONOMER or MetaCyc_GJTP_2030_MONOMER

569. MNXR61689_i, EC 3.2.1.14
   H2O + chitin <=> chitodextrin  (intracellular)
   Genes: MetaCyc_GJTP_1296_MONOMER or MetaCyc_GJTP_2250_MONOMER

570. MNXR62644_i, EC 3.2.1.14
   H2O + chitodextrin <=> beta-D-GlcpNAc-(1->4)-beta-D-GlcpNAc-(1->4)-beta-D-GlcpNAc  (intracellular)
   Genes: MetaCyc_GJTP_1296_MONOMER or MetaCyc_GJTP_2250_MONOMER

571. MNXR23223_i, EC 1.3.-.-
   2 H(+) + 24-methyldesmosterol <=> 24-epi-campesterol  (intracellular)

572. MNXR56429_i, EC 3.1.3.3
   H(+) + serine zwitterion + phosphate <=> H(+) + O-phosphonatooxyserine(2-) + H2O  (intracellular)
   Genes: MetaCyc_GJTP_294_MONOMER

573. MNXR61929_i, EC 4.1.99.3
   cyclobutadipyrimidine <=> DNA-Adjacent-Pyrimidines  (intracellular)
   Genes: MetaCyc_GJTP_1345_MONOMER

574. D-glycero-beta-D-manno-heptose-7-phosphate aldose-ketose-isomerase, EC 5.3.1.28
   sedoheptulose 7-phosphate(2-) <=> D-glycero-D-manno-heptose 7-phosphate  (intracellular)
   Genes: MetaCyc_GJTP_281_MONOMER or MetaCyc_GJTP_730_MONOMER

575. MNXR58824_i, EC 2.7.1.167
   H(+) + D-glycero-beta-D-manno-heptose 1,7-bisphosphate + ADP <=> D-glycero-D-manno-heptose 7-phosphate + ATP  (intracellular)
   Genes: MetaCyc_GJTP_368_MONOMER

576. MNXR1047_i, EC 1.11.1.6
   2 H2O + acetaldehyde <=> hydrogen peroxide + ethanol  (intracellular)
   Genes: MetaCyc_GJTP_1908_MONOMER

577. MNXR21142_i
   H2O + acryloyl-CoA(4-) <=> H(+) + CoA + acrylate  (intracellular)
   Genes: MetaCyc_GJTP_890_MONOMER

578. MNXR21143_i
   2 H2O + acryloyl-CoA(4-) <=> H(+) + CoA + 3-hydroxypropanoate  (intracellular)

579. MNXR63873_i, EC 2.7.7.-
   single-stranded DNA <=> a short RNA Segment  (intracellular)
   Genes: MetaCyc_GJTP_425_MONOMER

580. MNXR55552_i, EC 2.7.6.5
   H(+) + guanosine 3',5'-bis(diphosphate) + AMP <=> ATP + GDP(2-)  (intracellular)
   Genes: MetaCyc_GJTP_1546_MONOMER or MetaCyc_GJTP_1874_MONOMER

581. MNXR63988_i, EC 1.17.4.-
   H2O + dGDP + an oxidized NrdH glutaredoxin-like protein <=> GDP(2-) + a reduced NrdH glutaredoxin-like protein  (intracellular)

582. MNXR63987_i, EC 1.17.4.-
   H2O + dADP + an oxidized NrdH glutaredoxin-like protein <=> ADP + a reduced NrdH glutaredoxin-like protein  (intracellular)

583. MNXR62119_i, EC 1.17.4.-
   CDP + an oxidized NrdH glutaredoxin-like protein <=> H2O + dCDP + a reduced NrdH glutaredoxin-like protein  (intracellular)

584. MNXR63986_i, EC 1.17.4.-
   UDP + a reduced NrdH glutaredoxin-like protein <=> H2O + dUDP + an oxidized NrdH glutaredoxin-like protein  (intracellular)

585. MNXR61951_i, EC 2.4.1.-
   H(+) + dTDP + alpha-D-FucNAc4-(1->4)-beta-D-ManNAcA-(1->4)-D-GlcNAc-undecaprenyl diphosphate <=> beta-D-ManNAcA-(1->4)-alpha-D-GlcNAc-1-diphospho-ditrans,octacis-undecaprenol + dTDP-4-acetamido-4,6-dideoxy-D-galactose  (intracellular)

586. MNXR49336_i, EC 5.2.1.8
   peptidylproline (ω = 180) <=> peptidylproline (ω = 0)  (intracellular)
   Genes: MetaCyc_GJTP_579_MONOMER or MetaCyc_GJTP_684_MONOMER or MetaCyc_GJTP_797_MONOMER or MetaCyc_GJTP_2186_MONOMER

587. MNXR37344_i, EC 3.1.3.25
   H2O + myo-inositol monophosphate <=> myo-inositol + phosphate  (intracellular)
   Genes: MetaCyc_GJTP_1303_MONOMER

588. MNXR58022_i, EC 3.1.3.25
   H2O + 1D-myo-inositol 6-phosphate(2-) <=> myo-inositol + phosphate  (intracellular)

589. MNXR62244_i, EC 3.1.3.25
   myo-inositol + phosphate <=> 1D-myo-inositol (5)-monophosphate + H2O  (intracellular)

590. MNXR63326_i
   H2O + 1D-myo-inositol (2) monophosphate <=> myo-inositol + phosphate  (intracellular)

591. MNXR24324_i, EC 3.1.13.1
   AMP + RNase II substrate with no poly-A tail <=> RNase II poly-A substrate mRNA  (intracellular)
   Genes: MetaCyc_GJTP_321_MONOMER

592. MNXR22022_i, EC 3.1.1.1
   H2O + benzyl-6-hydroxy-2-cyclohexene-on-oyl <=> H(+) + benzyl alcohol + 6-hydroxy-2-cyclohexen-one-carboxylate  (intracellular)
   Genes: MetaCyc_GJTP_1104_MONOMER or MetaCyc_GJTP_2182_MONOMER

593. MNXR22021_i, EC 3.1.1.1
   H2O + salicyl-6-hydroxy-2-cyclohexene-on-oyl <=> H(+) + salicyl alcohol + 6-hydroxy-2-cyclohexen-one-carboxylate  (intracellular)
   Genes: MetaCyc_GJTP_1104_MONOMER or MetaCyc_GJTP_2182_MONOMER

594. MNXR32942_i, EC 5.3.1.5
   aldehydo-D-xylose <=> D-xylulose  (intracellular)
   Genes: MetaCyc_GJTP_1830_MONOMER

595. MNXR5372_i, EC 2.7.1.17
   H(+) + D-xylulose 5-phosphate(2-) + ADP <=> ATP + D-xylulose  (intracellular)
   Genes: MetaCyc_GJTP_1829_MONOMER

596. MNXR61962_i, EC 5.3.1.5
   D-glucopyranose <=> keto-D-fructose  (intracellular)
   Genes: MetaCyc_GJTP_1830_MONOMER

597. MNXR37313_i
   beta-D-glucose 1-phosphate(2-) <=> alpha-D-glucose 1-phosphate(2-)  (intracellular)

598. MNXR63885_i, EC 2.4.1.1
   phosphate + alpha-D-glucose <=> alpha-D-glucose 1-phosphate(2-) + alpha-D-glucose  (intracellular)
   Genes: MetaCyc_GJTP_804_MONOMER

599. MNXR39720_i, EC 3.2.1.20
   H2O + alpha-maltotriose <=> beta-maltose + alpha-D-glucose  (intracellular)

600. MNXR39730_i, EC 2.4.1.25
   beta-D-glucose + alpha-maltotetraose <=> alpha-maltotriose + beta-maltose  (intracellular)

601. MNXR39737_i, EC 2.4.1.1
   alpha-maltotriose + alpha-D-glucose 1-phosphate(2-) <=> alpha-maltotetraose + phosphate  (intracellular)
   Genes: MetaCyc_GJTP_804_MONOMER

602. MNXR37145_i, EC 2.4.1.1
   alpha-maltotetraose + alpha-D-glucose 1-phosphate(2-) <=> glycogen + phosphate  (intracellular)
   Genes: MetaCyc_GJTP_804_MONOMER

603. MNXR61973_i, EC 2.4.1.1
   limit dextrin + alpha-D-glucose 1-phosphate(2-) <=> glycogen + phosphate  (intracellular)
   Genes: MetaCyc_GJTP_804_MONOMER

604. MNXR63884_i, EC 3.2.1.33
   H2O + limit dextrin <=> alpha-maltotetraose + a debranched limit dextrin  (intracellular)

605. MNXR37839_i, EC 2.4.1.1
   alpha-D-glucose 1-phosphate(2-) <=> a debranched limit dextrin + phosphate  (intracellular)
   Genes: MetaCyc_GJTP_804_MONOMER

606. MNXR19762_i, EC 3.2.1.33
   beta-D-glucose + a debranched limit dextrin <=> a limit dextrin with short branches + H2O  (intracellular)

607. MNXR63669_i, EC 2.4.1.25
   limit dextrin <=> a limit dextrin with short branches  (intracellular)

608. MNXR13851_i, EC 3.2.1.28
   beta-D-glucose + alpha-D-glucose <=> alpha,alpha-trehalose + H2O  (intracellular)
   Genes: MetaCyc_GJTP_1519_MONOMER

609. MNXR37560_i, EC 2.4.1.1
   a linear malto-oligosaccharide + phosphate <=> a linear malto-oligosaccharide + alpha-D-glucose 1-phosphate(2-)  (intracellular)
   Genes: MetaCyc_GJTP_804_MONOMER

610. 1,4-alpha-D-Glucan:orthophosphate alpha-D-glucosyltransferase, EC 2.4.1.1
   linear maltodextrin + phosphate <=> linear maltodextrin + alpha-D-glucose 1-phosphate(2-)  (intracellular)
   Genes: MetaCyc_GJTP_804_MONOMER

611. MNXR37629_i, EC 2.4.1.1
   a long-linear glucan + phosphate <=> a long-linear glucan + alpha-D-glucose 1-phosphate(2-)  (intracellular)
   Genes: MetaCyc_GJTP_804_MONOMER

612. MNXR20373_i, EC 2.7.1.6
   H(+) + alpha-D-galactose 1-phosphate(2-) + ADP <=> ATP + alpha-D-galactose  (intracellular)

613. MNXR8754_i, EC 5.1.3.3, 5.1.3.-
   beta-D-galactose <=> alpha-D-galactose  (intracellular)
   Genes: MetaCyc_GJTP_1994_MONOMER

614. MNXR62226_i, EC 4.1.2.25
   glycolaldehyde + 2-amino-6-(hydroxymethyl)-7,8-dihydropteridin-4-ol <=> 7,8-dihydromonapterin  (intracellular)
   Genes: MetaCyc_GJTP_2175_MONOMER

615. RXN-14029
   a purine 2'-deoxyribonucleoside: + phosphate <=> purine nucleobase + 2-deoxy-alpha-D-ribose 1-phosphate(2-)  (intracellular)
   Genes: MetaCyc_GJTP_143_MONOMER

616. MNXR37677_i, EC 2.4.2.1
   purine ribonucleoside + arsenate(2-) <=> ribose-1-arsenate + purine nucleobase  (intracellular)
   Genes: MetaCyc_GJTP_143_MONOMER

617. MNXR37237_i, EC 2.4.2.1
   purine ribonucleoside + phosphate <=> alpha-D-ribose 1-phosphate(2-) + purine nucleobase  (intracellular)
   Genes: MetaCyc_GJTP_143_MONOMER

618. MNXR2316_i, EC 6.3.3.2
   (6R)-5,10-methenyltetrahydrofolate + ADP + phosphate <=> (6S)-5-formyltetrahydrofolate(2-) + ATP  (intracellular)
   Genes: MetaCyc_GJTP_2146_MONOMER

619. MNXR63182_i, EC 3.1.2.4
   H2O + 3-hydroxy-isobutyryl-CoA <=> H(+) + CoA + 3-hydroxy-2-isobutyrate  (intracellular)
   Genes: MetaCyc_GJTP_90_MONOMER

620. MNXR21687_i, EC 2.4.2.1
   5'-deoxy-5'-fluoroadenosine + phosphate <=> 5-fluoro-5-deoxy-D-ribose-1-phosphate + adenine  (intracellular)
   Genes: MetaCyc_GJTP_143_MONOMER

621. MNXR21667_i, EC 2.4.2.1
   5'-chloro-5'-deoxyadenosine + phosphate <=> 5-chloro-5-deoxyribose 1-phosphate + adenine  (intracellular)
   Genes: MetaCyc_GJTP_143_MONOMER

622. MNXR61873_i, EC 3.1.1.29
   H2O + N-substituted aminoacyl-tRNA <=> an N-substituted amino acid + polynucleotide  (intracellular)
   Genes: MetaCyc_GJTP_71_MONOMER

623. MNXR63853_i
   polynucleotide <=> tRNA containing 5,6-dihydrouridine  (intracellular)
   Genes: MetaCyc_GJTP_1028_MONOMER

624. MNXR24228_i, EC 3.5.1.28
   GlcNAc-1,6-anhMurNAc-L-Ala-γ-D-Glu-DAP-D-Ala + H2O <=> N-acetyl-β-D-glucosamine(anhydrous)-N-acetylmuramate + L-alanyl-gamma-D-glutamyl-meso-diaminopimelate-D-alanine  (intracellular)
   Genes: MetaCyc_GJTP_1255_MONOMER or MetaCyc_GJTP_1798_MONOMER

625. MNXR63890_i, EC 3.2.1.52
   N-acetyl-beta-D-glucosamine + 1,6-anhydro-N-acetyl-beta-muramate <=> N-acetyl-β-D-glucosamine(anhydrous)-N-acetylmuramate + H2O  (intracellular)
   Genes: MetaCyc_GJTP_1247_MONOMER

626. MNXR62606_i, EC 3.1.1.29
   H2O + Asn-tRNA(Asn) <=> 2 H(+) + L-asparagine zwitterion + tRNA(Asn)  (intracellular)
   Genes: MetaCyc_GJTP_71_MONOMER

627. MNXR24216_i, EC 3.2.2.20
   3-methyladenine + a DNA containing a purinic site <=> a DNA with alkylated adenine + H2O  (intracellular)
   Genes: MetaCyc_GJTP_1782_MONOMER

628. MNXR26369_i, EC 6.3.2.10
   H(+) + UDP-N-acetylmuramoyl-L-alanyl-gamma-D-glutamyl-L-lysyl-D-alanyl-D-alanine(3-) + ADP + phosphate <=> ATP + D-alanyl-D-alanine + UDP-N-acetylmuramoyl-L-alanyl-D-gamma-glutamyl-L-lysine(3-)  (intracellular)
   Genes: MetaCyc_GJTP_2085_MONOMER

629. MNXR20037_i, EC 5.3.3.14
   a cis-Δ3-decenoyl-[acp] <=> a trans-Δ2-decenoyl-[acp]  (intracellular)

630. fluoroacetaldehyde:L-threonine aldehydetransferase, EC 2.2.1.8
   4-fluoro-L-threonine zwitterion + acetaldehyde <=> L-threonine zwitterion + fluoroacetaldehyde  (intracellular)

631. MNXR24206_i, EC 2.7.7.-
   an insertion sequence element IS30 <=> an insertion sequence IS30 with integrated transposon  (intracellular)
   Genes: MetaCyc_GJTP_238_MONOMER or MetaCyc_GJTP_240_MONOMER or MetaCyc_GJTP_342_MONOMER or MetaCyc_GJTP_384_MONOMER or MetaCyc_GJTP_528_MONOMER or MetaCyc_GJTP_605_MONOMER or MetaCyc_GJTP_852_MONOMER or MetaCyc_GJTP_1005_MONOMER or MetaCyc_GJTP_1026_MONOMER or MetaCyc_GJTP_1781_MONOMER or MetaCyc_GJTP_1904_MONOMER or MetaCyc_GJTP_2275_MONOMER

632. MNXR17460_i
   H(+) + L-galactonate <=> L-galactono-1,4-lactone + H2O  (intracellular)
   Genes: MetaCyc_GJTP_2129_MONOMER

633. MNXR61953_i, EC 3.1.1.25
   H(+) + D-galactonate <=> D-glucono-1,4-lactone + H2O  (intracellular)
   Genes: MetaCyc_GJTP_2129_MONOMER

634. MNXR61838_i, EC 5.99.1.3
   ATP + double-stranded DNA <=> a negatively supercoiled DNA + ADP + phosphate  (intracellular)
   Genes: MetaCyc_GJTP_4_MONOMER or MetaCyc_GJTP_1624_MONOMER

635. MNXR20040_i, EC 5.99.1.2
   a negatively supercoiled DNA <=> a relaxed DNA  (intracellular)
   Genes: MetaCyc_GJTP_100_MONOMER or MetaCyc_GJTP_2149_MONOMER or MetaCyc_GJTP_2207_MONOMER

636. ATP:1,6-anhydro-N-acetylmuramate 6-phosphotransferase, EC 2.7.1.170
   H2O + 1,6-anhydro-N-acetyl-beta-muramate + ATP <=> H(+) + N-acetyl-beta-muramate 6-phosphate + ADP  (intracellular)
   Genes: MetaCyc_GJTP_2021_MONOMER

637. MNXR63871_i
   ADP + single-stranded DNA + phosphate <=> a supercoiled duplex DNA + ATP  (intracellular)
   Genes: MetaCyc_GJTP_993_MONOMER or MetaCyc_GJTP_1697_MONOMER or MetaCyc_GJTP_1872_MONOMER

638. MNXR24217_i, EC 3.2.1.-
   a peptidoglycan polymer <=> a peptidoglycan polymer with GlcNAc end + a peptidoglycan polymer with 1,6-anhydromuropeptide end  (intracellular)
   Genes: MetaCyc_GJTP_1217_MONOMER or MetaCyc_GJTP_1276_MONOMER or MetaCyc_GJTP_1282_MONOMER or MetaCyc_GJTP_1601_MONOMER or MetaCyc_GJTP_1863_MONOMER

639. MNXR61872_i, EC 3.5.1.14
   H2O + an N-acylated aliphatic-L-amino acid <=> fatty acid anion + an aliphatic L-amino acid  (intracellular)
   Genes: MetaCyc_GJTP_1650_MONOMER or MetaCyc_GJTP_1816_MONOMER

640. Acyl phosphate phosphohydrolase, EC 3.6.1.7
   H(+) + fatty acid anion + phosphate <=> acyl monophosphate + H2O  (intracellular)
   Genes: MetaCyc_GJTP_2202_MONOMER

641. N-Acyl-L-aspartate amidohydrolase, EC 3.5.1.15
   H2O + N-acyl-L-aspartic acid <=> L-aspartate(1-) + fatty acid anion  (intracellular)
   Genes: MetaCyc_GJTP_417_MONOMER or MetaCyc_GJTP_1657_MONOMER

642. Acyl-CoA hydrolase, EC 3.1.2.18, 3.1.2.19, 3.1.2.20
   H2O + acyl-CoA <=> H(+) + CoA + fatty acid anion  (intracellular)
   Genes: MetaCyc_GJTP_23_MONOMER or MetaCyc_GJTP_1438_MONOMER

643. MNXR61645_i, EC 3.1.21.1
   double-stranded DNA <=> a 5' phosphodinucleotide + a 5'-phosphooligonucleotide  (intracellular)
   Genes: MetaCyc_GJTP_1668_MONOMER

644. Adenosine 3',5'-bisphosphate 3'-phosphohydrolase, EC 3.1.3.7
   H2O + adenosine 3',5'-bisphosphate <=> AMP + phosphate  (intracellular)
   Genes: MetaCyc_GJTP_759_MONOMER or MetaCyc_GJTP_1553_MONOMER

645. D-arabinose-5-phosphate aldose-ketose-isomerase, EC 5.3.1.13
   D-arabinose 5-phosphate <=> D-ribulose 5-phosphate(2-)  (intracellular)
   Genes: MetaCyc_GJTP_810_MONOMER

646. beta-Lactamhydrolase, EC 3.5.2.6
   beta-lactam + H2O <=> a substituted β-amino acid  (intracellular)
   Genes: MetaCyc_GJTP_932_MONOMER or MetaCyc_GJTP_785_MONOMER

647. MNXR61712_i, EC 3.2.1.52
   an N-acetyl-β-D-hexosaminide + H2O <=> an N-acetyl-β-D-hexosamine + A  (intracellular)
   Genes: MetaCyc_GJTP_1247_MONOMER

648. MNXR62415_i, EC 3.2.1.52
   H2O + an N-acetyl-D-galactosalaminyl-[glycoprotein] <=> Polysaccharide + N-acetyl-beta-D-galactosamine  (intracellular)
   Genes: MetaCyc_GJTP_1247_MONOMER

649. MNXR24190_i, EC 6.5.1.-
   a 3' half-tRNA molecule with a hydroxyl on its 5' end <=> a ligated tRNA  (intracellular)
   Genes: MetaCyc_GJTP_1235_MONOMER

650. MNXR20792_i
   (S)-4,5-dihydroxypentane-2,3-dione <=> (2S,4S)-2-methyl-2,4-dihydroxydihydrofuran-3-one  (intracellular)

651. MNXR20794_i
   H2O + (2S,4S)-2-methyl-2,4-dihydroxydihydrofuran-3-one <=> (2S,4S)-2-methyl-2,3,3,4-tetrahydroxytetrahydrofuran  (intracellular)

652. MNXR62124_i
   (S)-4,5-dihydroxypentane-2,3-dione <=> (2R,4S)-2-methyl-2,4-dihydroxydihydrofuran-3-one  (intracellular)

653. MNXR62125_i
   H2O + (2R,4S)-2-methyl-2,4-dihydroxydihydrofuran-3-one <=> (2R,4S)-2-methyltetrahydrofuran-2,3,3,4-tetrol  (intracellular)

654. MNXR19655_i, EC 3.1.22.4
   DNA combined with exogenous DNA to form a recombinational junction <=> resolution of recombinational junction formation of two intact strands  (intracellular)
   Genes: MetaCyc_GJTP_452_MONOMER

655. R07408, EC 1.4.3.10, 1.5.99.6, 2.6.1.82
   1-pyrroline + H2O <=> 4-ammoniobutanal  (intracellular)

656. RXN-14026
   CMP + H2O <=> cytidine + phosphate  (intracellular)
   Genes: MetaCyc_GJTP_1401_MONOMER

657. MNXR22400_i
   cyclic- 3,4-O-oxalyl-L-threonate <=> cyclic-2,3-O-oxalyl-L-threonate  (intracellular)

658. MNXR22398_i
   2,3-diketogulonate <=> 2-carboxy-L-xylonolactone  (intracellular)

659. MNXR22399_i
   H2O + 2-carboxy-L-xylonolactone <=> H(+) + 2-carboxy-L-threo-pentonate  (intracellular)

660. MNXR20028_i, EC 4.2.99.18
   a 3'-terminal unsaturated sugar + a 5'-phosphopolynucleotide <=> a DNA containing abasic site  (intracellular)
   Genes: MetaCyc_GJTP_327_MONOMER

661. MNXR24138_i, EC 4.2.99.18
   a DNA containing a apyrimidinic site <=> a damaged DNA pyrimidine  (intracellular)
   Genes: MetaCyc_GJTP_327_MONOMER

662. BIOMASS_REACTION
   glycine + L-tyrosine zwitterion + L-aspartate(1-) + L-lysinium(1+) + L-threonine zwitterion + L-isoleucine zwitterion + L-leucine zwitterion + L-valine zwitterion + L-argininium(1+) + L-asparagine zwitterion + glutamate(1-) + L-glutamine zwitterion + L-proline + L-histidine zwitterion + L-alanine zwitterion + L-serine + L-cysteine zwitterion + L-methionine zwitterion + L-phenylalanine + L-tryptophan zwitterion + AMP + GMP(3-) + CMP + UMP(2-) + dAMP + dGMP(2-) + dCMP(2-) + dTMP + glycogen + ATP => ADP + phosphate + biomass  (biomass)

663. MNXR19827_i, EC 3.4.11.-, 3.4.11.2, 3.4.21.-
   polypeptide <=> 2 polypeptide  (intracellular)
   Genes: MetaCyc_GJTP_1837_MONOMER

664. MNXR61760_i, EC 3.4.16.6
   H2O + protein polypeptide chain <=> a basic amino acid + protein polypeptide chain  (intracellular)
   Genes: MetaCyc_GJTP_844_MONOMER

665. ATP:protein phosphotransferase, EC 2.7.1.13, 2.7.11.1, 2.7.11.10, 2.7.11.11, 2.7.11.12, 2.7.11.13, 2.7.11.17, 2.7.11.21, 2.7.11.22, 2.7.11.24, 2.7.11.25, 2.7.11.30, 2.7.11.8, 2.7.11.9, 2.7.12.1, 2.7.12.2
   ATP + protein polypeptide chain <=> a phosphoprotein + ADP  (intracellular)
   Genes: MetaCyc_GJTP_804_MONOMER or MetaCyc_GJTP_1337_MONOMER

666. MNXR23192_i
   H(+) + HSO(3)(-) <=> HSO(3)(-)  (intracellular)